One subsystem of output_pathwaytools_sf301 (PaulineGHG/aucomana), a genome-scale metabolic model of an organism or community that the file does not name: 8 reactions and 13 genes.

1. fumarase B, fumarate hydratase Class I
   (S)-malate <-> H2O + fumarate  (cytosol)
   Genes: (SF1635) or (SF1634) or (SF4101)

2. malate dehydrogenase
   (S)-malate + NAD+ <-> oxaloacetate + NADH + H+  (cytosol)
   Genes: (SF3276) or (SF1746)

3. citrate synthase
   acetyl-CoA + H2O + oxaloacetate -> citrate + CoA + H+  (cytosol)
   Genes: SF0577

4. aconitate hydrase B
   citrate <-> cis-aconitate + H2O  (cytosol)
   Genes: (SF0115) or (SF1280)

5. cis-aconitate hydratase
   cis-aconitate + H2O <-> D-threo-isocitrate  (cytosol)
   Genes: (SF0115) or (SF1280)

6. isocitrate dehydrogenase
   D-threo-isocitrate + NADP+ <-> 2-oxoglutarate + CO2 + NADPH  (cytosol)
   Genes: SF1155

7. 2-oxoglutarate dehydrogenase complex
   2-oxoglutarate + CoA + NAD+ -> succinyl-CoA + CO2 + NADH  (cytosol)
   Genes: (SF0571) or (SF0570)

8. succinyl-CoA synthetase
   succinate + CoA + ATP <-> succinyl-CoA + ADP + phosphate  (cytosol)
   Genes: (SF0568) or (SF0569)

Genes: SF0571, SF0570, SF0115, SF1280, SF0577, SF1635, SF1634, SF4101, SF1155, SF3276, SF1746, SF0568, SF0569

Subsystem: TCA cycle I (prokaryotic)